Energy Production and Conversion in an organism or community that the file does not name
Subsystem of SRR9220434.asm1 (Gibbons-Lab/2021_microbiome_course_data), a genome-scale metabolic model of an organism or community that the file does not name. It holds 4 reactions and 1 gene.
The model file names no subsystems; reactions are grouped by the subsystem or pathway that their identifiers have in BiGG, VMH, KEGG or MetaCyc, so a group may be only a fragment of its pathway.

1. Acetolactate synthase, EC 2.2.1.6
   H+ + Pyruvate + Thiamine diphosphate → CO2 + Hydroxy ethyl Thiamin diphosphate  (cytosol)

2. FADH2 dehydrogenase (menaquinone 7 as acceptor)
   FADH2 + Menaquinone 7 → FAD + Menaquinol 7  (cytosol)

3. Glyceraldehyde-3-phosphate dehydrogenase
   Glyceraldehyde 3-phosphate + NAD+ + Phosphate → 3-Phospho-D-glyceroyl phosphate + NADH + H+  (cytosol)
   Genes: k141_16_106

4. D-ribulokinase (reversible)
   ATP + D-Ribulose → ADP + D-Ribulose 5-phosphate + H+  (cytosol)